Drug metabolism - cytochrome P450 in Lacticaseibacillus manihotivorans DSM 13343 = JCM 12514
Subsystem of Lactobacillus manihotivorans DSM 13343 = JCM 12514 (Tjmoutinho/Lactobacillus), a genome-scale metabolic model of Lacticaseibacillus manihotivorans DSM 13343 = JCM 12514. It holds 3 reactions and 5 genes.
The model file names no subsystems; reactions are grouped by the subsystem or pathway that their identifiers have in BiGG, VMH, KEGG or MetaCyc, so a group may be only a fragment of its pathway.

- NAD + 4-Hydroxy-5-phenyltetrahydro-1,3-oxazin-2-one <=> NADH + H+ + 5-Phenyl-1,3-oxazinane-2,4-dione in the cytosol. 4-hydroxy-5-phenyltetrahydro-1,3-oxazin-2-one:NAD+ oxidoreductase (EC 1.1.1.1), encoded by 1423769_._4_._peg_._1050 or 1423769_._4_._peg_._1754 or 1423769_._4_._peg_._1807 or 1423769_._4_._peg_._2714 or 1423769_._4_._peg_._3140.
- NADH + H+ + Aldophosphamide <=> NAD + Alcophosphamide in the cytosol. alcophosphamide:NAD+ oxidoreductase (EC 1.1.1.1), encoded by 1423769_._4_._peg_._1050 or 1423769_._4_._peg_._1754 or 1423769_._4_._peg_._1807 or 1423769_._4_._peg_._2714 or 1423769_._4_._peg_._3140.
- NAD + 2-Phenyl-1,3-propanediol monocarbamate <=> NADH + H+ + 3-Carbamoyl-2-phenylpropionaldehyde in the cytosol. 2-phenyl-1,3-propanediol monocarbamate:NAD+ oxidoreductase (EC 1.1.1.1), encoded by 1423769_._4_._peg_._1050 or 1423769_._4_._peg_._1754 or 1423769_._4_._peg_._1807 or 1423769_._4_._peg_._2714 or 1423769_._4_._peg_._3140.

Genes: 1423769_._4_._peg_._1050, 1423769_._4_._peg_._1754, 1423769_._4_._peg_._1807, 1423769_._4_._peg_._2714, 1423769_._4_._peg_._3140